One subsystem of CP008896 (sDiegoMart/coralme), a genome-scale metabolic model of an organism or community that the file does not name: 40 reactions and 25 genes.
The model file names no subsystems; reactions are grouped by the subsystem or pathway that their identifiers have in BiGG, VMH, KEGG or MetaCyc, so a group may be only a fragment of its pathway.

reaction | equation | compartment | EC | gene rule | PMID
Acyl-CoA dehydrogenase (hexanoyl-CoA) | FAD + Hexanoyl-CoA (n-C6:0CoA) <=> FADH2 + Trans-Hex-2-enoyl-CoA | cytosol | 1.3.99.3, 1.3.8.1, 1.3.99.- | G_PA14_31540 or G_PA14_27730 or G_PA14_66350 | -
3-hydroxyacyl-CoA dehydratase (3-hydroxyhexanoyl-CoA) | (S)-3-Hydroxyhexanoyl-CoA <=> H2O + Trans-Hex-2-enoyl-CoA | cytosol | 4.2.1.17, 4.2.1.74, 1.1.1.35, 5.1.2.3, 5.3.3.8 | G_PA14_25080 or G_PA14_42080 or G_PA14_41950 or G_PA14_56250 | -
Acyl-CoA dehydrogenase (octanoyl-CoA) | FAD + Octanoyl-CoA (n-C8:0CoA) <=> FADH2 + Trans-Oct-2-enoyl-CoA | cytosol | 1.3.3.6, 1.3.8.7, 1.3.8.8, 1.3.99.-, 1.3.99.3 | G_PA14_27730 | -
3-hydroxyacyl-CoA dehydratase (3-hydroxyoctanoyl-CoA) | (S)-3-Hydroxyoctanoyl-CoA <=> H2O + Trans-Oct-2-enoyl-CoA | cytosol | 4.2.1.17, 4.2.1.74, 1.1.1.35, 5.1.2.3, 5.3.3.8 | G_PA14_25080 or G_PA14_42080 or G_PA14_41950 or G_PA14_56250 | -
Acyl-CoA dehydrogenase (dodecanoyl-CoA) | FAD + Dodecanoyl-CoA (n-C12:0CoA) => FADH2 + Trans-Dodec-2-enoyl-CoA | cytosol | 1.3.3.6, 1.3.8.7, 1.3.8.8, 1.3.99.-, 1.3.99.3 | G_PA14_27730 or G_PA14_31580 | -
3-hydroxyacyl-CoA dehydratase (3-hydroxydodecanoyl-CoA) | (S)-3-Hydroxydodecanoyl-CoA <=> H2O + Trans-Dodec-2-enoyl-CoA | cytosol | 4.2.1.17, 4.2.1.74, 1.1.1.35, 5.1.2.3, 5.3.3.8 | G_PA14_25080 or G_PA14_42080 or G_PA14_41950 or G_PA14_56250 | -
Acyl-CoA dehydrogenase (tetradecanoyl-CoA) | FAD + Tetradecanoyl-CoA (n-C14:0CoA) <=> FADH2 + Trans-Tetradec-2-enoyl-CoA | cytosol | 1.3.3.6, 1.3.8.7, 1.3.8.8, 1.3.8.9, 1.3.99.-, 1.3.99.3 | G_PA14_27730 or G_PA14_31580 | -
3-cis-2-trans-enoyl-CoA isomerase | Tetradecenoyl-CoA (n-C14:1CoA) <=> Trans-Tetradec-2-enoyl-CoA | cytosol | 5.3.3.8, 1.1.1.35, 4.2.1.17, 5.1.2.3 | G_PA14_25080 | -
3-hydroxyacyl-CoA dehydratase (3-hydroxytetradecanoyl-CoA) | (S)-3-Hydroxytetradecanoyl-CoA <=> H2O + Trans-Tetradec-2-enoyl-CoA | cytosol | 4.2.1.17, 4.2.1.74, 1.1.1.35, 5.1.2.3, 5.3.3.8 | G_PA14_25080 or G_PA14_42080 or G_PA14_41950 or G_PA14_56250 | -
Acyl-CoA dehydrogenase (octadecanoyl-CoA) | FAD + Stearoyl-CoA (n-C18:0CoA) <=> FADH2 + Trans-Octadec-2-enoyl-CoA | cytosol | 1.3.99.- | G_PA14_27730 or G_PA14_06600 | -
3-cis-2-trans-enoyl-CoA isomerase | Octadecenoyl-CoA (n-C18:1CoA) <=> Trans-Octadec-2-enoyl-CoA | cytosol | 5.3.3.8, 1.1.1.35, 4.2.1.17, 5.1.2.3 | G_PA14_25080 | -
3-hydroxyacyl-CoA dehydratase (3-hydroxyoctadecanoyl-CoA) | (S)-3-Hydroxyoctadecanoyl-CoA <=> H2O + Trans-Octadec-2-enoyl-CoA | cytosol | 4.2.1.134, 4.2.1.17, 1.1.1.35, 5.1.2.3, 5.3.3.8 | G_PA14_25080 or G_PA14_42080 or G_PA14_41950 or G_PA14_56250 | -
3-cis-2-trans-enoyl-CoA isomerase | Hexadecenoyl-CoA (n-C16:1CoA) <=> Trans-Hexadec-2-enoyl-CoA | cytosol | 5.3.3.8, 1.1.1.35, 4.2.1.17, 5.1.2.3 | G_PA14_25080 | -
Acyl-CoA dehydrogenase (hexadecanoyl-CoA) | Palmitoyl-CoA (n-C16:0CoA) + FAD <=> FADH2 + Trans-Hexadec-2-enoyl-CoA | cytosol | 1.3.3.6, 1.3.8.7, 1.3.8.8, 1.3.8.9, 1.3.99.-, 1.3.99.3 | G_PA14_27730 or G_PA14_06600 | -
3-hydroxyacyl-CoA dehydratase (3-hydroxyhexadecanoyl-CoA) | (S)-3-Hydroxyhexadecanoyl-CoA <=> H2O + Trans-Hexadec-2-enoyl-CoA | cytosol | 4.2.1.17, 4.2.1.74, 1.1.1.35, 5.1.2.3, 5.3.3.8 | G_PA14_25080 or G_PA14_42080 or G_PA14_41950 or G_PA14_56250 | -
3-hydroxyacyl-CoA dehydratase (3-hydroxybutanoyl-CoA) | (S)-3-Hydroxybutanoyl-CoA <=> H2O + Crotonoyl-CoA | cytosol | 4.2.1.150, 4.2.1.17, 4.2.1.55, 1.1.1.35, 5.1.2.3, 5.3.3.8 | G_PA14_25080 or G_PA14_42080 or G_PA14_41950 or G_PA14_56250 | -
Acyl-CoA dehydrogenase (butanoyl-CoA) | FAD + Butanoyl-CoA <=> FADH2 + Crotonoyl-CoA | cytosol | 1.3.3.6, 1.3.8.1, 1.3.8.7, 1.3.99.-, 1.3.99.3 | G_PA14_27730 or G_PA14_31540 or G_PA14_66350 | -
3-hydroxyacyl-CoA dehydratase (3-hydroxydecanoyl-CoA) | (S)-3-Hydroxydecanoyl-CoA <=> H2O + Trans-Dec-2-enoyl-CoA | cytosol | 4.2.1.17, 4.2.1.74, 1.1.1.35, 5.1.2.3, 5.3.3.8 | G_PA14_25080 or G_PA14_42080 or G_PA14_41950 or G_PA14_56250 | -
Acyl-CoA dehydrogenase (decanoyl-CoA) | FAD + Decanoyl-CoA (n-C10:0CoA) <=> FADH2 + Trans-Dec-2-enoyl-CoA | cytosol | 1.3.99.3, 1.3.8.7, 1.3.99.- | G_PA14_27730 or G_PA14_31580 | -
3-hydroxyacyl-CoA dehydrogenase (3-oxooctadecanoyl-CoA) | NAD+ + (S)-3-Hydroxyoctadecanoyl-CoA => H+ + NADH + 3-Oxooctadecanoyl-CoA | cytosol | 1.1.1.35, 4.2.1.17, 5.1.2.3, 5.3.3.8 | G_PA14_25080 or G_PA14_42080 | -
Acetyl-CoA acyltransferase (hexadecanoyl-CoA), (r) | CoA + 3-Oxooctadecanoyl-CoA <=> Palmitoyl-CoA (n-C16:0CoA) + Acetyl-CoA | cytosol | 2.3.1.16 | G_PA14_25090 | -
Acetyl-CoA C-acetyltransferase | 2 Acetyl-CoA <=> CoA + Acetoacetyl-CoA | cytosol | 2.3.1.9, 2.3.1.16 | G_PA14_63250 or G_PA14_19430 or G_PA14_38630 or G_PA14_42090 or G_PA14_17880 or G_PA14_31530 | -
Acetyl-CoA C-acyltransferase (butanoyl-CoA) (r) | Acetyl-CoA + Butanoyl-CoA <=> CoA + 3-Oxohexanoyl-CoA | cytosol | 2.3.1.16, 2.3.1.9 | G_PA14_63250 or G_PA14_19430 or G_PA14_25090 or G_PA14_42090 or G_PA14_17880 or G_PA14_31530 | -
Acetyl-CoA C-acyltransferase (hexanoyl-CoA) (r) | Acetyl-CoA + Hexanoyl-CoA (n-C6:0CoA) <=> CoA + 3-Oxooctanoyl-CoA | cytosol | 2.3.1.9, 2.3.1.16 | G_PA14_25090 | -
Acetyl-CoA C-acyltransferase (octanoyl-CoA) (r) | Acetyl-CoA + Octanoyl-CoA (n-C8:0CoA) <=> CoA + 3-Oxodecanoyl-CoA | cytosol | 2.3.1.16, 2.3.1.9 | G_PA14_25090 | -
Acetyl-CoA C-acyltransferase (tetradecanoyl-CoA) (r) | Acetyl-CoA + Tetradecanoyl-CoA (n-C14:0CoA) <=> CoA + 3-Oxohexadecanoyl-CoA | cytosol | 2.3.1.155, 2.3.1.16, 2.3.1.9 | G_PA14_25090 | -
Acetyl-CoA carboxylase | ATP + Bicarbonate + Acetyl-CoA => ADP + Phosphate + H+ + Malonyl-CoA | cytosol | 6.4.1.2, 6.3.4.14 | G_PA14_17270 and G_PA14_64100 and G_PA14_64110 and G_PA14_23860 | -
Malonyl-CoA-ACP transacylase | Acyl carrier protein + Malonyl-CoA <=> CoA + Malonyl-[acyl-carrier protein] | cytosol | 2.3.1.-, 2.3.1.0, 2.3.1.39, 2.3.1.85, 2.3.1.86 | G_PA14_25670 and G_PA14_25650 | -
Beta-ketoacyl-ACP synthase | H+ + Malonyl-[acyl-carrier protein] + Acetyl-ACP => CO2 + Acyl carrier protein + Acetoacetyl-ACP | cytosol | 2.3.1.-, 2.3.1.179, 2.3.1.180, 2.3.1.41, 2.3.1.85, 2.3.1.86 | G_PA14_25690 or G_PA14_43690 | -
Acetyl-CoA ACP transacylase | Acyl carrier protein + Acetyl-CoA <=> CoA + Acetyl-ACP | cytosol | 2.3.1.-, 2.3.1.179, 2.3.1.180, 2.3.1.38, 2.3.1.41, 2.3.1.85, 2.3.1.86 | G_PA14_25670 and G_PA14_43690 | -
Beta-ketoacyl-ACP synthase (2) | H+ + Malonyl-[acyl-carrier protein] + Acetyl-CoA => CoA + CO2 + Acetoacetyl-ACP | cytosol | 2.3.1.180, 2.3.1.207 | G_PA14_21540 | -
Acetyl-CoA C-acyltransferase (dodecanoyl-CoA) (r) | Acetyl-CoA + Dodecanoyl-CoA (n-C12:0CoA) <=> CoA + 3-Oxotetradecanoyl-CoA | cytosol | 2.3.1.16, 2.3.1.9 | G_PA14_25090 | -
3-hydroxyacyl-CoA dehydrogenase (3-oxododecanoyl-CoA) | NAD+ + (S)-3-Hydroxydodecanoyl-CoA => H+ + NADH + 3-Oxododecanoyl-CoA | cytosol | 1.1.1.211, 1.1.1.35, 4.2.1.17, 5.1.2.3, 5.3.3.8 | G_PA14_25080 or G_PA14_42080 | -
Acetyl-CoA C-acyltransferase (decanoyl-CoA) (r) | CoA + 3-Oxododecanoyl-CoA => Acetyl-CoA + Decanoyl-CoA (n-C10:0CoA) | cytosol | 2.3.1.9, 2.3.1.16 | G_PA14_25090 | -
3-hydroxyacyl-CoA dehydrogenase (acetoacetyl-CoA) | NAD+ + (S)-3-Hydroxybutanoyl-CoA => H+ + NADH + Acetoacetyl-CoA | cytosol | 1.1.1.35, 4.2.1.17, 5.1.2.3, 5.3.3.8 | G_PA14_25080 or G_PA14_42080 | -
3-hydroxyacyl-CoA dehydrogenase (3-oxohexanoyl-CoA) | NAD+ + (S)-3-Hydroxyhexanoyl-CoA => H+ + NADH + 3-Oxohexanoyl-CoA | cytosol | 1.1.1.211, 1.1.1.35, 4.2.1.17, 5.1.2.3, 5.3.3.8 | G_PA14_25080 or G_PA14_42080 | -
3-hydroxyacyl-CoA dehydrogenase (3-oxooctanoyl-CoA) | NAD+ + (S)-3-Hydroxyoctanoyl-CoA => H+ + NADH + 3-Oxooctanoyl-CoA | cytosol | 1.1.1.211, 1.1.1.35, 4.2.1.17, 5.1.2.3, 5.3.3.8 | G_PA14_25080 or G_PA14_42080 | -
3-hydroxyacyl-CoA dehydrogenase (3-oxodecanoyl-CoA) | NAD+ + (S)-3-Hydroxydecanoyl-CoA => H+ + NADH + 3-Oxodecanoyl-CoA | cytosol | 1.1.1.211, 1.1.1.35, 4.2.1.17, 5.1.2.3, 5.3.3.8 | G_PA14_25080 or G_PA14_42080 | -
3-hydroxyacyl-CoA dehydrogenase (3-oxotetradecanoyl-CoA) | NAD+ + (S)-3-Hydroxytetradecanoyl-CoA => H+ + NADH + 3-Oxotetradecanoyl-CoA | cytosol | 1.1.1.211, 1.1.1.35, 4.2.1.17, 5.1.2.3, 5.3.3.8 | G_PA14_25080 or G_PA14_42080 | -
3-hydroxyacyl-CoA dehydrogenase (3-oxohexadecanoyl-CoA) | NAD+ + (S)-3-Hydroxyhexadecanoyl-CoA => H+ + NADH + 3-Oxohexadecanoyl-CoA | cytosol | 1.1.1.211, 1.1.1.35, 4.2.1.17, 5.1.2.3, 5.3.3.8 | G_PA14_25080 or G_PA14_42080 | -

Subsystem: Membrane Lipid Metabolism